# Cardiolipin Biosynthesis CL(20:5(5Z,8Z,11Z,14Z,17Z)/18:2(9Z,12Z)/18:0/22:5(7Z,10Z,13Z,16Z,19Z)) (SMP0325117)

Organism: Mus musculus
Category: Metabolite Pathway / Metabolic

## Description
Cardiolipin (CL) is an important component of the inner mitochondrial membrane where it constitutes about 20% of the total lipid composition. It is essential for the optimal function of numerous enzymes that are involved in mitochondrial energy metabolism (Wikipedia). Cardiolipin biosynthesis occurs mainly in the mitochondria, but there also exists an alternative synthesis route for CDP-diacylglycerol that takes place in the endoplasmic reticulum. This second route may supplement this pathway. All membrane-localized enzymes are coloured dark green in the image. First, dihydroxyacetone phosphate (or glycerone phosphate) from glycolysis is used by the cytosolic enzyme glycerol-3-phosphate dehydrogenase [NAD(+)] to synthesize sn-glycerol 3-phosphate. Second, the mitochondrial outer membrane enzyme glycerol-3-phosphate acyltransferase esterifies an acyl-group to the sn-1 position of sn-glycerol 3-phosphate to form 1-acyl-sn-glycerol 3-phosphate (lysophosphatidic acid or LPA). Third, the enzyme 1-acyl-sn-glycerol-3-phosphate acyltransferase converts LPA into phosphatidic acid (PA or 1,2-diacyl-sn-glycerol 3-phosphate) by esterifying an acyl-group to the sn-2 position of the glycerol backbone. PA is then transferred to the inner mitochondrial membrane to continue cardiolipin synthesis. Fourth, magnesium-dependent phosphatidate cytidylyltransferase catalyzes the conversion of PA into CDP-diacylglycerol. Fifth, CDP-diacylglycerol--glycerol-3-phosphate 3-phosphatidyltransferase synthesizes phosphatidylglycerophosphate (PGP). Sixth, phosphatidylglycerophosphatase and protein-tyrosine phosphatase dephosphorylates PGP to form phosphatidylglycerol (PG). Last, cardiolipin synthase catalyzes the synthesis of cardiolipin by transferring a phosphatidyl group from a second CDP-diacylglycerol to PG. It requires a divalent metal cation cofactor.

## Proteins
Glycerol-3-phosphate dehydrogenase [NAD(+)], cytoplasmic (Gpd1, P13707); Glycerol-3-phosphate dehydrogenase [NAD(+)], cytoplasmic (Gpd1, Q5DTS5); 1-Acyl-sn-glycerol-3-phosphate acyltransferase epsilon (Agpat5, Q9D1E8); 1-acyl-sn-glycerol-3-phosphate acyltransferase epsilon (Agpat5, Q8CGN6); Phosphatidate cytidylyltransferase 2 (Cds2, Q99L43); Phosphatidate cytidylyltransferase 2 (Cds2, Q6NSU1); CDP-diacylglycerol--glycerol-3-phosphate 3-phosphatidyltransferase, mitochondrial (Pgs1, Q8BHF7); CDP-diacylglycerol--glycerol-3-phosphate 3-phosphatidyltransferase, mitochondrial (Pgs1, Q8R4R7); Phosphatidylglycerophosphatase and protein-tyrosine phosphatase 1 (Ptpmt1, Q66GT5); Phosphatidylglycerophosphatase and protein-tyrosine phosphatase 1 (Ptpmt1, Q9D622); Glycerol-3-phosphate acyltransferase; Cardiolipin synthase

## Genes in the diagram
Gpam, Crls1

## Metabolites
CDP-DG(18:0/22:5(7Z,10Z,13Z,16Z,19Z)); Coenzyme A; Cytidine monophosphate; Cytidine triphosphate; Dihydroxyacetone phosphate; Eicosapentaenoyl-CoA; Glycerol 3-phosphate; Hydrogen Ion; Linoleoyl-CoA; LysoPA(20:5(5Z,8Z,11Z,14Z,17Z)/0:0); NAD; NADH; PA(20:5(5Z,8Z,11Z,14Z,17Z)/18:2(9Z,12Z)); PG(16:0/16:0); Phosphate; Pyrophosphate; Water

## Reactions among these elements
1. Dihydroxyacetone phosphate + NADH => Glycerol 3-phosphate + NAD; catalyst: Glycerol-3-phosphate dehydrogenase [NAD(+)], cytoplasmic (Gpd1)
2. Eicosapentaenoyl-CoA + Glycerol 3-phosphate => Coenzyme A + LysoPA(20:5(5Z,8Z,11Z,14Z,17Z)/0:0); catalyst: Glycerol-3-phosphate acyltransferase (Gpam)

## References
PMID 3027100, PMID 3755721, PMID 3015943, PMID 1721057, PMID 16682971, PMID 16141072